# 2-Oxocarboxylic acid metabolism - Lysobacter soyae
KEGG pathway lsy01210
Organism: Lysobacter soyae (Prokaryotes > Bacteria > other Gammaproteobacteria > Lysobacter)
The steps and any description are KEGG's general ones. This genome's genes are matched to them by orthology.
Only part of this genome's gene assignments is listed here.
Class: Pathway map

2-Oxocarboxylic acids, also called 2-oxo acids and alpha-keto acids, are the most elementary set of metabolites that includes pyruvate (2-oxopropanoate), 2-oxobutanoate, oxaloacetate (2-oxosuccinate) and 2-oxoglutarate. This diagram illustrates the architecture of chain extension and modification reaction modules for 2-oxocarboxylic acids. The chain extension module RM001 is a tricarboxylic pathway where acetyl-CoA derived carbon is used to extend the chain length by one. The chain modification modules RM002 (including RM032) and RM033, together with a reductive amination step (RC00006 or RC00036), generate basic and branched-chain amino acids, respectively. The modification module RM030 is used in the biosynthesis of glucosinolates, a class of plant secondary metabolites, for conversion to oxime followed by addition of thio-glucose moiety. Furthermore, the chain extension from 2-oxoadipate to 2-oxosuberate is followed by coenzyme B biosynthesis in methonogenic archaea.

Citrate cycle, first carbon oxidation, oxaloacetate => 2-oxoglutarate (module M00010, complete in this genome)
1. Oxaloacetate + Acetyl-CoA => Citrate. Citrate + CoA <=> Acetyl-CoA + H2O + Oxaloacetate (R00351, EC 2.3.3.5). Catalysed by 2-methylcitrate synthase: prpC (H8L67_03640).
2. Citrate => Isocitrate. Citrate <=> cis-Aconitate + H2O (R01325, EC 4.2.1.3). Catalysed by aconitate hydratase 2 / 2-methylisocitrate dehydratase: acnB (H8L67_05895); aconitate hydratase A / 2-methylisocitrate dehydratase: acnA (H8L67_05900). Then: Isocitrate <=> cis-Aconitate + H2O (R01900, EC 4.2.1.3). Catalysed by aconitate hydratase 2 / 2-methylisocitrate dehydratase: acnB; aconitate hydratase A / 2-methylisocitrate dehydratase: acnA. Alternatively: Citrate <=> Isocitrate (R01324, EC 4.2.1.3). Catalysed by aconitate hydratase 2 / 2-methylisocitrate dehydratase: acnB; aconitate hydratase A / 2-methylisocitrate dehydratase: acnA.
3. Isocitrate => 2-Oxoglutarate. Reaction R01899 then R00268 or R00267 or R00709.

Further reactions
N-Acetyl-L-glutamate 5-phosphate => N-Acetyl-L-glutamate 5-semialdehyde. N-Acetyl-L-glutamate 5-semialdehyde + Orthophosphate + NADP+ <=> N-Acetyl-L-glutamate 5-phosphate + NADPH + H+ (R03443, EC 1.2.1.38). Catalysed by N-acetyl-gamma-glutamyl-phosphate reductase: argC (H8L67_04105).
2-Oxoglutarate => Succinyl-CoA. 2-Oxoglutarate + CoA + NAD+ <=> Succinyl-CoA + CO2 + NADH + H+ (R08549, EC 1.2.1.105). Catalysed by dihydrolipoyl dehydrogenase: lpdA (H8L67_05690), lpdA (H8L67_10130); 2-oxoglutarate dehydrogenase E2 component (dihydrolipoamide succinyltransferase): sucB (H8L67_05695).
2-Oxoadipate => Glutaryl-CoA. 2-Oxoadipate + CoA + NAD+ <=> Glutaryl-CoA + CO2 + NADH + H+ (R01933, EC 1.2.1.-). Catalysed by dihydrolipoyl dehydrogenase: lpdA; 2-oxoglutarate dehydrogenase E2 component (dihydrolipoamide succinyltransferase): sucB.
Pyruvate => Acetyl-CoA. Pyruvate + CoA + NAD+ <=> Acetyl-CoA + CO2 + NADH + H+ (R00209, EC 1.2.1.104). Catalysed by pyruvate dehydrogenase E1 component: aceE (H8L67_01735); dihydrolipoyl dehydrogenase: lpdA.
3-Methyl-2-oxobutanoic acid => 2-Methylpropanoyl-CoA. 3-Methyl-2-oxobutanoic acid + CoA + NAD+ <=> 2-Methylpropanoyl-CoA + CO2 + NADH + H+ (R01210, EC 1.2.1.25). Catalysed by 2-oxoisovalerate dehydrogenase E1 component subunit alpha: pdhA (H8L67_09320); dihydrolipoyl dehydrogenase: lpdA.
(S)-3-Methyl-2-oxopentanoic acid => (S)-2-Methylbutanoyl-CoA. (S)-3-Methyl-2-oxopentanoic acid + CoA + NAD+ <=> (S)-2-Methylbutanoyl-CoA + CO2 + NADH + H+ (R03171, EC 1.2.1.25). Catalysed by 2-oxoisovalerate dehydrogenase E1 component subunit alpha: pdhA; dihydrolipoyl dehydrogenase: lpdA.
4-Methyl-2-oxopentanoate => 3-Methylbutanoyl-CoA. 4-Methyl-2-oxopentanoate + CoA + NAD+ <=> 3-Methylbutanoyl-CoA + CO2 + NADH + H+ (R01651, EC 1.2.1.25). Catalysed by 2-oxoisovalerate dehydrogenase E1 component subunit alpha: pdhA; dihydrolipoyl dehydrogenase: lpdA.

Modules complete in this genome
Citrate cycle, first carbon oxidation, oxaloacetate => 2-oxoglutarate (M00010)
Citrate cycle, second carbon oxidation, 2-oxoglutarate => oxaloacetate (M00011)
